Cardiolipin Biosynthesis CL(14:0/16:0/18:2(9Z,12Z)/18:3(9Z,12Z,15Z)) (SMP0096579, PW097602)

Organism: Drosophila melanogaster
Category: Metabolic

Description
Cardiolipin (CL) is an important component of the inner mitochondrial membrane where it constitutes about 20% of the total lipid composition. It is essential for the optimal function of numerous enzymes that are involved in mitochondrial energy metabolism (Wikipedia). Cardiolipin biosynthesis occurs mainly in the mitochondria, but there also exists an alternative synthesis route for CDP-diacylglycerol that takes place in the endoplasmic reticulum. This second route may supplement this pathway. All membrane-localized enzymes are coloured dark green in the image. First, dihydroxyacetone phosphate (or glycerone phosphate) from glycolysis is used by the cytosolic enzyme glycerol-3-phosphate dehydrogenase [NAD(+)] to synthesize sn-glycerol 3-phosphate. Second, the mitochondrial outer membrane enzyme glycerol-3-phosphate acyltransferase esterifies an acyl-group to the sn-1 position of sn-glycerol 3-phosphate to form 1-acyl-sn-glycerol 3-phosphate (lysophosphatidic acid or LPA). Third, the enzyme 1-acyl-sn-glycerol-3-phosphate acyltransferase converts LPA into phosphatidic acid (PA or 1,2-diacyl-sn-glycerol 3-phosphate) by esterifying an acyl-group to the sn-2 position of the glycerol backbone. PA is then transferred to the inner mitochondrial membrane to continue cardiolipin synthesis. Fourth, magnesium-dependent phosphatidate cytidylyltransferase catalyzes the conversion of PA into CDP-diacylglycerol. Fifth, CDP-diacylglycerol--glycerol-3-phosphate 3-phosphatidyltransferase synthesizes phosphatidylglycerophosphate (PGP). Sixth, phosphatidylglycerophosphatase and protein-tyrosine phosphatase dephosphorylates PGP to form phosphatidylglycerol (PG). Last, cardiolipin synthase catalyzes the synthesis of cardiolipin by transferring a phosphatidyl group from a second CDP-diacylglycerol to PG. It requires a divalent metal cation cofactor.

Steps
1. NADH + Dihydroxyacetone phosphate + Hydrogen Ion => NAD + Glycerol 3-phosphate; enzyme: Glycerol-3-phosphate dehydrogenase [NAD(+)], cytoplasmic (Gpdh)
2. Tetradecanoyl-CoA + Glycerol 3-phosphate => Coenzyme A + LPA(14:0/0:0); enzyme: BcDNA.GH07066 (mino)
3. Palmityl-CoA + LPA(14:0/0:0) => Coenzyme A + PA(14:0/16:0); enzyme: 1-acyl-sn-glycerol-3-phosphate acyltransferase (Agpat1)
4. Transport: PA(14:0/16:0) [Mitochondrial Outer Membrane] => PA(14:0/16:0) [Mitochondrial Inner Membrane]
5. Cytidine triphosphate + PA(14:0/16:0) => CDP-DG(14:0/16:0) + Pyrophosphate; enzyme: Phosphatidate cytidylyltransferase (CdsA-RA); EC 2.7.7.41
6. CDP-DG(14:0/16:0) + Glycerol 3-phosphate => PGP(14:0/16:0) + Cytidine monophosphate; enzyme: CDP-diacylglycerol--glycerol-3-phosphate 3-phosphatidyltransferase (PL D); EC 2.7.8.5
7. PGP(14:0/16:0) + Water => PG(14:0/16:0) + Phosphate; enzyme: Phosphatidylglycerophosphatase and protein-tyrosine phosphatase 1 (PTPMT1)
8. CDP-DG(18:2(9Z,12Z)/18:3(9Z,12Z,15Z)) + PG(14:0/16:0) => Cytidine monophosphate + CL(14:0/16:0/18:2(9Z,12Z)/18:3(9Z,12Z,15Z)); enzyme: Probable cardiolipin synthase (CMP-forming) (CLS)

Linked pathways
Glycolysis via Dihydroxyacetone phosphate

Proteins
Phosphatidate cytidylyltransferase (CdsA-RA, B6IDT4); BcDNA.GH07066 (mino, Q9Y137); 1-acyl-sn-glycerol-3-phosphate acyltransferase (Agpat1, Q9VYJ4); Glycerol-3-phosphate dehydrogenase [NAD(+)], cytoplasmic (Gpdh, Q9VML0); CDP-diacylglycerol--glycerol-3-phosphate 3-phosphatidyltransferase (PL D, Q9VE36); Phosphatidylglycerophosphatase and protein-tyrosine phosphatase 1 (PTPMT1, Q9VCI6); Probable cardiolipin synthase (CMP-forming) (CLS, Q9VBN4)

Metabolites
CDP-DG(14:0/16:0); CDP-DG(18:2(9Z,12Z)/18:3(9Z,12Z,15Z)); CL(14:0/16:0/18:2(9Z,12Z)/18:3(9Z,12Z,15Z)); Coenzyme A; Cytidine monophosphate; Cytidine triphosphate; Dihydroxyacetone phosphate; Glycerol 3-phosphate; Hydrogen Ion; LPA(14:0/0:0); NAD; NADH; PA(14:0/16:0); PG(14:0/16:0); PGP(14:0/16:0); Palmityl-CoA; Phosphate; Pyrophosphate; Tetradecanoyl-CoA; Water

References
PMID 21676256, PMID 22409430